One subsystem of AGORA2 Helicobacter pylori F16, a genome-scale metabolic model of Helicobacter pylori F16, version 2.01: 13 reactions and 17 genes.
Reactions are grouped by the subsystem they have in other AGORA2 strains.

1. Lysine biosynthesis AAA pathway 2/AcetylCoA to Lysine
   N2-Acetyl-L-aminoadipyl-delta-phosphate + NADPH -> N2-Acetyl-L-aminoadipate semialdehyde + NADP+ + phosphate  (cytoplasm)
   Genes: WP_000860936.1 or HPF16_RS05755
   MetaNetX MNXR22677

2. N2-(D-1-carboxylethyl)-L-lysine:NADP+ oxidoreductase (L-lysine-forming)
   H2O + Lysopine + NADP+ <-> H+ + L-lysine + NADPH + Pyruvate  (cytoplasm)
   Genes: WP_000404531.1 or HPF16_RS05600

3. lysine decarboxylase, EC 4.1.1.18
   H+ + L-lysine -> 1,5-Diaminopentane + CO2  (cytoplasm)
   Genes: HPF16_RS04965 or speA
   MetaNetX MNXR3346

4. 4-hydroxy-tetrahydrodipicolinate synthase
   L-Aspartate 4-semialdehyde + Pyruvate <-> 4-hydroxy-tetrahydrodipicolinate + H2O + H+  (cytoplasm)
   Genes: 866344.4.464.peg

5. 4-hydroxy-tetrahydrodipicolinate reductase
   4-hydroxy-tetrahydrodipicolinate + H+ + NADH <-> H2O + NAD+ + 2,3,4,5-Tetrahydrodipicolinate  (cytoplasm)
   Genes: 866344.4.901.peg

6. tetrahydrodipicolinate succinylase, EC 2.3.1.117
   H2O + Succinyl-CoA + 2,3,4,5-Tetrahydrodipicolinate -> CoA + N-Succinyl-2-L-amino-6-oxoheptanedioate  (cytoplasm)
   Genes: 866344.4.777.peg
   MetaNetX MNXR5036

7. succinyldiaminopimelate transaminase, EC 2.6.1.17
   2-Oxoglutarate + N-Succinyl-LL-2,6-diaminoheptanedioate <-> L-glutamate + N-Succinyl-2-L-amino-6-oxoheptanedioate  (cytoplasm)
   Genes: 866344.4.779_9.peg
   MetaNetX MNXR32377

8. N6-(L-1,3-Dicarboxypropyl)-L-lysine:NAD+ oxidoreductase
   H2O + NAD+ + L-saccharopinate(1-) <-> L-allysine + L-glutamate + H+ + NADH  (cytoplasm)
   Genes: WP_000557686.1
   MetaNetX MNXR70279

9. N-acetyl-L,L-diaminopimelate deacetylase, EC 3.5.1.47
   H2O + N6-Acetyl-LL-2,6-diaminoheptanedioate <-> LL-2,6-Diaminoheptanedioate + Acetate  (cytoplasm)
   Genes: 866344.4.840_17.peg
   MetaNetX MNXR6536

10. diaminopimelate epimerase, EC 5.1.1.7
   LL-2,6-Diaminoheptanedioate <-> meso-2,6-Diaminoheptanedioate  (cytoplasm)
   Genes: WP_000232465.1 or HPF16_RS04020
   MetaNetX MNXR1432

11. diaminopimelate decarboxylase, EC 4.1.1.20
   meso-2,6-Diaminoheptanedioate + H+ -> CO2 + L-lysine  (cytoplasm)
   Genes: 866344.4.460_21.peg
   MetaNetX MNXR1430

12. succinyl-diaminopimelate desuccinylase, EC 3.5.1.18
   H2O + N-Succinyl-LL-2,6-diaminoheptanedioate -> LL-2,6-Diaminoheptanedioate + Succinate  (cytoplasm)
   Genes: 866344.4.237.peg
   MetaNetX MNXR4792

13. rxn01421
   2-oxoadipate(2-) + NAD+ + Ammonium <-> 2-aminomuconate(2-) + H2O + H+ + NADH  (cytoplasm)
   Genes: WP_001169311.1

Genes: 866344.4.901.peg, 866344.4.464.peg, WP_000860936.1, HPF16_RS05755, WP_000404531.1, HPF16_RS05600, 866344.4.840_17.peg, 866344.4.460_21.peg, WP_000232465.1, HPF16_RS04020, HPF16_RS04965, speA, WP_000557686.1, 866344.4.237.peg, 866344.4.779_9.peg, 866344.4.777.peg, WP_001169311.1

Subsystem: Lysine metabolism